One subsystem of AGORA2 Escherichia coli P0305260 7, a genome-scale metabolic model of Escherichia coli P0305260 7, version 2.01: 12 reactions and 10 genes.

1. 3-methyl-2-oxobutanoate hydroxymethyltransferase, EC 2.1.2.11
   3-methyl-2-oxobutanoate + H2O + 5,10-Methylenetetrahydrofolate → 2-Dehydropantoate + 5,6,7,8-Tetrahydrofolate  (cytosol)
   Genes: 1116081.3.123.peg

2. 2-dehydropantoate 2-reductase, EC 1.1.1.169
   2-Dehydropantoate + H+ + NADPH → NADP+ + (R)-Pantoate  (cytosol)
   Genes: 1116081.3.486.peg

3. pantothenate synthase, EC 6.3.2.1
   beta-alanine + ATP + (R)-Pantoate → AMP + H+ + (R)-Pantothenate + Diphosphate  (cytosol)
   Genes: 1116081.3.122.peg

4. Pantothenate Kinase, EC 2.7.1.33
   ATP + (R)-Pantothenate → D-4-Phosphopantothenate + ADP + H+  (cytosol)
   Genes: 1116081.3.4781_7.peg

5. Phosphopantothenate-Cysteine Ligase, EC 6.3.2.-, 6.3.2.5
   D-4-Phosphopantothenate + ATP + L-cysteine → N-((R)-4-Phosphopantothenoyl)-L-cysteine + AMP + H+ + Diphosphate  (cytosol)
   Genes: ECP03052607_RS19615

6. Phosphopantothenoylcysteine Decarboxylase, EC 4.1.1.36
   N-((R)-4-Phosphopantothenoyl)-L-cysteine + H+ → CO2 + Pantetheine 4-phosphate  (cytosol)
   Genes: 1116081.3.3851.peg

7. Phosphopantetheine Adenylyltransferase (Ec 2.7.7.3)
   ATP + H+ + Pantetheine 4-phosphate → Dephospho-CoA + Diphosphate  (cytosol)
   Genes: 1116081.3.3846_15.peg

8. Dephospho Coenzyme A Kinase, EC 2.7.1.24
   ATP + Dephospho-CoA → ADP + CoA + H+  (cytosol)
   Genes: 1116081.3.91_12.peg

9. ATP:Pantothenate 4-Phosphotransferase, EC 2.7.1.33
   ATP + pantetheine ⇌ ADP + H+ + Pantetheine 4-phosphate  (cytosol)
   Genes: 1116081.3.4781_7.peg

10. (R)-4-Phosphopantothenate:L-Cysteine Ligase Ec:6.3.2.5
   D-4-Phosphopantothenate + CTP + L-cysteine → N-((R)-4-Phosphopantothenoyl)-L-cysteine + CMP + H+ + Diphosphate  (cytosol)
   Genes: 1116081.3.3851.peg

11. acyl-carrier protein synthase, EC 2.7.8.7
   apoprotein + CoA → acyl carrier protein + H+ + adenosine 3,5-bismonophosphate(4-)  (cytosol)
   Genes: ECP03052607_RS14055

12. [acyl-carrier-protein] phosphodiesterase, EC 3.1.4.14
   acyl carrier protein + H2O → apoprotein + H+ + Pantetheine 4-phosphate  (cytosol)
   Genes: ECP03052607_RS02370

Subsystem: CoA synthesis